Organism: Bos taurus
Category: Metabolite Pathway / Metabolic
Propagated by homology from SMP0032375

Description
A triglyceride (TG, triacylglycerol, TAG, or triacylglyceride) is an ester derived from glycerol and three fatty acids. Triglycerides are the main constituents of body fat in humans and other animals, as well as vegetable fat. They are also present in the blood to enable the bidirectional transference of adipose fat and blood glucose from the liver, and are a major component of human skin oils. (Wikipedia) De novo biosynthesis of triglycerides is also known as the phosphatidic acid pathway, and it is mainly associated with the liver and adipose tissue. All membrane-localized enzymes are coloured dark green in the image. First, dihydroxyacetone phosphate (or glycerone phosphate) from glycolysis is used by the cytosolic enzyme glycerol-3-phosphate dehydrogenase [NAD(+)] to synthesize sn-glycerol 3-phosphate. Second, the mitochondrial outer membrane enzyme glycerol-3-phosphate acyltransferase esterifies an acyl-group to the sn-1 position of sn-glycerol 3-phosphate to form 1-acyl-sn-glycerol 3-phosphate (lysophosphatidic acid or LPA). The next three steps are localized to the endoplasmic reticulum membrane. The enzyme 1-acyl-sn-glycerol-3-phosphate acyltransferase converts LPA into phosphatidic acid (1,2-diacyl-sn-glycerol 3-phosphate) by esterifying an acyl-group to the sn-2 position of the glycerol backbone. Next, magnesium-dependent phosphatidate phosphatase catalyzes the conversion of phosphatidic acid into diacylglycerol. Last, the enzyme diacylglycerol O-acyltransferase synthesizes triacylglycerol from diacylglycerol and a fatty acyl-CoA.

Reactions among these elements
1. Dihydroxyacetone phosphate + NADH => Glycerol 3-phosphate + NAD; catalysed by Glycerol-3-phosphate dehydrogenase [NAD(+)], cytoplasmic (GPD1)
2. Decanoyl-CoA + Glycerol 3-phosphate => Coenzyme A + LysoPA(10:0/0:0); catalysed by Glycerol-3-phosphate acyltransferase (GNPAT), glycerol-3-phosphate acyltransferase
3. LysoPA(10:0/0:0) + Isodocosanoyl-CoA => Coenzyme A + PA(10:0/i-22:0); catalysed by 1-Acyl-sn-glycerol-3-phosphate acyltransferase (AGPAT1)
4. PA(10:0/i-22:0) + Water => DG(10:0/i-22:0/0:0) + Phosphate; catalysed by Phosphatidate phosphatase
5. DG(10:0/i-22:0/0:0) + Isooctadecanoyl-CoA => TG(10:0/i-22:0/i-18:0) + Coenzyme A; catalysed by Diacylglycerol O-acyltransferase

Proteins
Glycerol-3-phosphate dehydrogenase [NAD(+)], cytoplasmic (GPD1, Q5EA88)

Metabolites
Coenzyme A; Decanoyl-CoA; DG(10:0/i-22:0/0:0); Dihydroxyacetone phosphate; Glycerol 3-phosphate; Hydrogen Ion; Isodocosanoyl-CoA; Isooctadecanoyl-CoA; LysoPA(10:0/0:0); NAD; NADH; PA(10:0/i-22:0); Phosphate; TG(10:0/i-22:0/i-18:0); Water

References
PMID 16305752, PMID 16276094, PMID 11860120, PMID 19393038, PMID 11827942, PMID 12077321

Pathway: De Novo Triacylglycerol Biosynthesis TG(10:0/i-22:0/i-18:0) (SMP0159058)